Cardiolipin Biosynthesis CL(14:0/i-15:0/i-18:0/24:0) (SMP0277908)

Organism: Mus musculus
Category: Metabolite Pathway / Metabolic

Summary
Cardiolipin (CL) is an important component of the inner mitochondrial membrane where it constitutes about 20% of the total lipid composition. It is essential for the optimal function of numerous enzymes that are involved in mitochondrial energy metabolism (Wikipedia). Cardiolipin biosynthesis occurs mainly in the mitochondria, but there also exists an alternative synthesis route for CDP-diacylglycerol that takes place in the endoplasmic reticulum. This second route may supplement this pathway. All membrane-localized enzymes are coloured dark green in the image. First, dihydroxyacetone phosphate (or glycerone phosphate) from glycolysis is used by the cytosolic enzyme glycerol-3-phosphate dehydrogenase [NAD(+)] to synthesize sn-glycerol 3-phosphate. Second, the mitochondrial outer membrane enzyme glycerol-3-phosphate acyltransferase esterifies an acyl-group to the sn-1 position of sn-glycerol 3-phosphate to form 1-acyl-sn-glycerol 3-phosphate (lysophosphatidic acid or LPA). Third, the enzyme 1-acyl-sn-glycerol-3-phosphate acyltransferase converts LPA into phosphatidic acid (PA or 1,2-diacyl-sn-glycerol 3-phosphate) by esterifying an acyl-group to the sn-2 position of the glycerol backbone. PA is then transferred to the inner mitochondrial membrane to continue cardiolipin synthesis. Fourth, magnesium-dependent phosphatidate cytidylyltransferase catalyzes the conversion of PA into CDP-diacylglycerol. Fifth, CDP-diacylglycerol--glycerol-3-phosphate 3-phosphatidyltransferase synthesizes phosphatidylglycerophosphate (PGP). Sixth, phosphatidylglycerophosphatase and protein-tyrosine phosphatase dephosphorylates PGP to form phosphatidylglycerol (PG). Last, cardiolipin synthase catalyzes the synthesis of cardiolipin by transferring a phosphatidyl group from a second CDP-diacylglycerol to PG. It requires a divalent metal cation cofactor.

References
PMID 3027100, PMID 3755721, PMID 3015943, PMID 1721057, PMID 16682971, PMID 16141072